One subsystem of AGORA2 Staphylococcus epidermidis VCU071, a genome-scale metabolic model of Staphylococcus epidermidis VCU071, version 2.01: 22 reactions and 30 genes.

reaction | equation | compartment | EC | gene rule | PMID
aspartate kinase, irreversible | L-aspartate + ATP → 4-Phospho-L-aspartate + ADP | cytosol | - | 904325.3.488.peg or 904325.3.551.peg | -
aspartate-semialdehyde dehydrogenase | L-Aspartate 4-semialdehyde + Nicotinamide adenine dinucleotide phosphate + hydrogenphosphate ⇌ 4-Phospho-L-aspartate + proton + Nicotinamide adenine dinucleotide phosphate - reduced | cytosol | 1.2.1.11 | 904325.3.552_2.peg | -
choline dehydrogenase | Choline + Nicotinamide adenine dinucleotide → betaine aldehyde + proton + Nicotinamide adenine dinucleotide - reduced | cytosol | 1.1.1.-, 1.1.1.1 | SEVCU071_RS04245 or (SEVCU071_RS11010 or WP_002474078.1 or WP_002474802.1 or SEVCU071_RS03000) | -
betaine-aldehyde dehydrogenase | betaine aldehyde + Water + Nicotinamide adenine dinucleotide → glycine betaine + 2 proton + Nicotinamide adenine dinucleotide - reduced | cytosol | 1.2.1.8 | SEVCU071_RS04240 | -
betaine-aldehyde dehydrogenase | betaine aldehyde + Water + Nicotinamide adenine dinucleotide phosphate → glycine betaine + 2 proton + Nicotinamide adenine dinucleotide phosphate - reduced | cytosol | 1.2.1.8 | SEVCU071_RS04240 | -
glycerate dehydrogenase | proton + 3-hydroxypyruvate + Nicotinamide adenine dinucleotide - reduced ⇌ D-glycerate + Nicotinamide adenine dinucleotide | cytosol | 1.1.1.29 | (SEVCU071_RS03490 or SEVCU071_RS03690) or (SEVCU071_RS03690 or SEVCU071_RS03490) or (SEVCU071_RS03490 or SEVCU071_RS03690) | -
Glycerate dehydrogenase (NADP) | proton + 3-hydroxypyruvate + Nicotinamide adenine dinucleotide phosphate - reduced ⇌ D-glycerate + Nicotinamide adenine dinucleotide phosphate | cytosol | 1.1.1.79, 1.1.1.81 | (SEVCU071_RS03490 or SEVCU071_RS03690) or (SEVCU071_RS03490 or SEVCU071_RS03690) | -
homoserine dehydrogenase (NADH) | L-homoserine + Nicotinamide adenine dinucleotide ⇌ L-Aspartate 4-semialdehyde + proton + Nicotinamide adenine dinucleotide - reduced | cytosol | 1.1.1.3 | 904325.3.489.peg | -
homoserine dehydrogenase (NADPH) | L-homoserine + Nicotinamide adenine dinucleotide phosphate ⇌ L-Aspartate 4-semialdehyde + proton + Nicotinamide adenine dinucleotide phosphate - reduced | cytosol | 1.1.1.3 | 904325.3.489.peg | -
homoserine kinase | ATP + L-homoserine → ADP + proton + O-phosphonato-L-homoserine(2-) | cytosol | 2.7.1.39 | 904325.3.491_6.peg | -
Threonine Synthase | Water + O-phosphonato-L-homoserine(2-) → hydrogenphosphate + L-threonine | cytosol | 4.2.3.1 | 904325.3.490.peg | -
Threonine aldolase | L-threonine → Acetaldehyde + Glycine | cytosol | - | 904325.3.476.peg | -
glycine-cleavage complex | Glycine + proton + Lipoylprotein → S-Aminomethyldihydrolipoylprotein + Carbon dioxide | cytosol | 1.4.4.2 | SEVCU071_RS07685 or SEVCU071_RS07680 | -
glycine cleavage complex | S-Aminomethyldihydrolipoylprotein + 5,6,7,8-Tetrahydrofolate → Dihydrolipolprotein + 5,10-Methylenetetrahydrofolate + Ammonium | cytosol | 2.1.2.10 | (SEVCU071_RS07675 and SEVCU071_RS04070) or (SEVCU071_RS02130 or WP_002474585.1) | -
glycine-cleavage complex | Dihydrolipolprotein + Nicotinamide adenine dinucleotide → proton + Lipoylprotein + Nicotinamide adenine dinucleotide - reduced | cytosol | 1.8.1.4 | WP_002474398.1 or (unknown gene and SEVCU071_RS04070) or (SEVCU071_RS04070 and SEVCU071_RS07680 and SEVCU071_RS07685) | -
Glycine Hydroxymethyltransferase, Reversible | L-serine + 5,6,7,8-Tetrahydrofolate ⇌ Glycine + Water + 5,10-Methylenetetrahydrofolate | cytosol | 2.1.2.1 | 904325.3.1957.peg | -
L-threonine dehydrogenase | Nicotinamide adenine dinucleotide + L-threonine → L-2-amino-3-oxobutanoic acid + proton + Nicotinamide adenine dinucleotide - reduced | cytosol | 1.1.1.103 | 904325.3.1274.peg | -
L-Threonine Deaminase | L-threonine → 2-Oxobutanoate + Ammonium | cytosol | 4.3.1.19 | 904325.3.1368_3.peg | -
3-Phospho-D-glycerateNAD+ 2-oxidoreductase | 3-Phospho-D-glycerate + Nicotinamide adenine dinucleotide ⇌ 3-phosphonatooxypyruvate(3-) + proton + Nicotinamide adenine dinucleotide - reduced | cytosol | 1.1.1.95 | 904325.3.2015.peg or 904325.3.979.peg | -
Phosphoserine Transaminase | 3-phosphonatooxypyruvate(3-) + L-glutamate → 2-Oxoglutarate + O-Phospho-L-serine | cytosol | 2.6.1.52 | 904325.3.2014_3.peg | -
Phosphoserine Phosphatase (L-Serine) | Water + O-Phospho-L-serine → hydrogenphosphate + L-serine | cytosol | 3.1.3.3 | 904325.3.2016_4.peg | -
L-Serine hydro-lyase (adding homocysteine) | Hydrogen sulfide + L-serine → L-cysteine + Water | cytosol | - | SEVCU071_RS09925 | -

Subsystem: Glycine, serine, alanine, and threonine metabolism